One subsystem of Lactobacillus secaliphilus strain DSM 17896 (Tjmoutinho/Lactobacillus), a genome-scale metabolic model of Limosilactobacillus secaliphilus: 14 reactions and 15 genes.
The model file names no subsystems; reactions are grouped by the subsystem or pathway that their identifiers have in BiGG, VMH, KEGG or MetaCyc, so a group may be only a fragment of its pathway.

1. 2-dehydro-3-deoxy-D-gluconate-6-phosphate D-glyceraldehyde-3-phosphate-lyase, EC 4.1.2.-, 4.1.2.14
   2-Keto-3-deoxy-6-phosphogluconate <=> Pyruvate + Glyceraldehyde3-phosphate  (cytosol)
   Genes: 396268_._3_._peg_._941 and 396268_._3_._peg_._941

2. sedoheptulose-7-phosphate:D-glyceraldehyde-3-phosphate glyceronetransferase, EC 2.2.1.2
   Glyceraldehyde3-phosphate + Sedoheptulose7-phosphate <=> D-fructose-6-phosphate + D-Erythrose4-phosphate  (cytosol)
   Genes: 396268_._3_._peg_._214

3. Sedoheptulose-7-phosphate:D-glyceraldehyde-3-phosphate glycolaldehyde transferase, EC 2.2.1.1
   Glyceraldehyde3-phosphate + Sedoheptulose7-phosphate <=> ribose-5-phosphate + D-Xylulose5-phosphate  (cytosol)
   Genes: 396268_._3_._peg_._901

4. ATP:D-ribose 5-phosphotransferase, EC 2.7.1.15
   ATP + D-Ribose <=> ADP + H+ + ribose-5-phosphate  (cytosol)
   Genes: 396268_._3_._peg_._879

5. ATP:D-ribose-5-phosphate diphosphotransferase, EC 2.7.6.1
   ATP + ribose-5-phosphate <=> AMP + H+ + PRPP  (cytosol)
   Genes: 396268_._3_._peg_._1426 or 396268_._3_._peg_._333

6. D-Ribose 1,5-phosphomutase, EC 5.4.2.2, 5.4.2.7
   Ribose 1-phosphate <=> ribose-5-phosphate  (cytosol)
   Genes: 396268_._3_._peg_._1367

7. D-Ribulose-5-phosphate 3-epimerase, EC 5.1.3.1
   D-Ribulose5-phosphate <=> D-Xylulose5-phosphate  (cytosol)
   Genes: 396268_._3_._peg_._137 or 396268_._3_._peg_._601

8. D-Xylulose 5-phosphate D-glyceraldehyde-3-phosphate-lyase (adding phosphate; acetyl-phosphate-forming), EC 4.1.2.22, 4.1.2.9
   Phosphate + D-Xylulose5-phosphate => H2O + Glyceraldehyde3-phosphate + Acetylphosphate  (cytosol)
   Genes: 396268_._3_._peg_._910

9. ATP:(R)-glycerate 2-phosphotransferase, EC 2.7.1.-, 2.7.1.165, 2.7.1.31
   ATP + Glycerate <=> ADP + H+ + 2-Phospho-D-glycerate  (cytosol)
   Genes: 396268_._3_._peg_._521

10. Deoxyribokinase, EC 2.7.1.15
   ADP + H+ + deoxyribose-5-phosphate <=> ATP + Thyminose  (cytosol)
   Genes: 396268_._3_._peg_._879

11. ATP:D-Gluconate 6-phosphotransferase, EC 2.7.1.12
   ATP + GLCN <=> ADP + H+ + 6-Phospho-D-gluconate  (cytosol)
   Genes: 396268_._3_._peg_._927 or 396268_._3_._peg_._927

12. 6-Phospho-D-gluconate:NADP+ 2-oxidoreductase (decarboxylating), EC 1.1.1.351, 1.1.1.44
   NADP + 6-Phospho-D-gluconate => NADPH + CO2 + D-Ribulose5-phosphate  (cytosol)
   Genes: 396268_._3_._peg_._954

13. beta-D-Glucose-6-phosphate:NADP+ 1-oxoreductase, EC 1.1.1.49
   NADP + beta-D-Glucose 6-phosphate <=> NADPH + H+ + 6-phospho-D-glucono-1-5-lactone  (cytosol)
   Genes: 396268_._3_._peg_._923

14. 6-Phospho-D-glucono-1,5-lactone lactonohydrolase, EC 3.1.1.31
   H2O + 6-phospho-D-glucono-1-5-lactone => H+ + 6-Phospho-D-gluconate  (cytosol)
   Genes: 396268_._3_._peg_._302

Genes: 396268_._3_._peg_._941, 396268_._3_._peg_._879, 396268_._3_._peg_._137, 396268_._3_._peg_._601, 396268_._3_._peg_._521, 396268_._3_._peg_._302, 396268_._3_._peg_._214, 396268_._3_._peg_._1426, 396268_._3_._peg_._333, 396268_._3_._peg_._954, 396268_._3_._peg_._910, 396268_._3_._peg_._901, 396268_._3_._peg_._927, 396268_._3_._peg_._923, 396268_._3_._peg_._1367

Subsystem: Pentose phosphate pathway